One subsystem of Path2Models BMID000000141044, a genome-scale metabolic model of Acetobacter pasteurianus (strain NBRC 3283 / LMG 1513 / CCTM 1153): 21 reactions and 36 genes.
The model assigns no subsystems; reactions are grouped by the KEGG pathway of their KEGG reaction, so a group may be only a fragment of its pathway. Arrows are two-way because the pipeline did not curate directions.

reaction | equation | compartment | EC | gene rule | PMID
isocitrate hydro-lyase (cis-aconitate-forming) | H2O + cis-aconitate(3-) <=> isocitrate(3-) | intracellular | 4.2.1.3 | APA01_25120 | -
citrate hydro-lyase (cis-aconitate-forming) | H2O + cis-aconitate(3-) <=> citrate | intracellular | 4.2.1.3, 4.2.1.4 | APA01_25120 or MetaCyc_GI0T_2517_MONOMER | -
acetyl-CoA:oxaloacetate C-acetyltransferase (thioester-hydrolysing) | H2O + acetyl-CoA(4-) + oxaloacetate <=> H(+) + CoA + citrate | intracellular | 2.3.3.1, 2.3.3.3, 4.1.3.7 | APA01_10670 or MetaCyc_GI0T_360_MONOMER or MetaCyc_GI0T_1069_MONOMER | -
L-Glutamate:ammonia ligase (ADP-forming) | H(+) + L-glutamine zwitterion + ADP + phosphate <=> NH4(+) + ATP + L-glutamate | intracellular | 6.3.1.2 | APA01_06310 or MetaCyc_GI0T_631_MONOMER | -
N-Formyl-L-glutamate amidohydrolase | formate + L-glutamate <=> N-formyl-L-glutamate(2-) + H2O | intracellular | 3.5.1.68 | MetaCyc_GI0T_335_MONOMER or MetaCyc_GI0T_868_MONOMER | -
Formamide amidohydrolase | formamide + H2O <=> NH4(+) + formate | intracellular | 3.5.1.49 | APA01_01550 or MetaCyc_GI0T_155_MONOMER | -
10-Formyltetrahydrofolate amidohydrolase | H2O + 10-formyltetrahydrofolate(2-) <=> H(+) + formate + (6S)-5,6,7,8-tetrahydrofolate | intracellular | 3.5.1.10 | APA01_05510 or MetaCyc_GI0T_551_MONOMER | -
Formate:NAD+ oxidoreductase | formate + NAD(+) <=> NADH(2-) + CO(2) | intracellular | 1.2.1.2 | APA01_14840 or APA01_14850 or APA01_14860 or MetaCyc_GI0T_1486_MONOMER or MetaCyc_GI0T_1487_MONOMER or MetaCyc_GI0T_1488_MONOMER | -
oxalyl-CoA carboxy-lyase (formyl-CoA-forming) | H(+) + oxalyl-CoA(5-) <=> CO(2) + formyl-CoA(4-) | intracellular | 4.1.1.8 | APA01_15720 | -
glycine synthase | glycine + (6S)-5,6,7,8-tetrahydrofolate + NAD(+) <=> NADH(2-) + CO(2) + NH4(+) + (6R)-5,10-methylenetetrahydrofolate | intracellular | 1.4.4.2, 1.8.1.4, 2.1.2.10 | APA01_24230 or APA01_24240 or MetaCyc_GI0T_2426_MONOMER | -
Formate:ferricytochrome-b1 oxidoreductase | H(+) + CO(2) + ferrocytochrome b1 <=> formate + ferricytochrome b1 | intracellular | 1.2.2.1 | MetaCyc_GI0T_1486_MONOMER or MetaCyc_GI0T_1487_MONOMER or MetaCyc_GI0T_1488_MONOMER | -
5,10-Methylenetetrahydrofolate:glycine hydroxymethyltransferase | (6R)-5,10-methylenetetrahydrofolate + H2O + glycine <=> L-serine + (6S)-5,6,7,8-tetrahydrofolate | intracellular | 2.1.2.1 | APA01_19360 or APA01_24240 or MetaCyc_GI0T_370_MONOMER or MetaCyc_GI0T_1938_MONOMER | -
L-Serine:glyoxylate aminotransferase | L-serine + glyoxylate <=> glycine + 3-hydroxypyruvate | intracellular | 2.6.1.45 | APA01_19360 | -
D-Glycerate:NAD+ 2-oxidoreductase | H(+) + NADH(2-) + 3-hydroxypyruvate <=> D-glycerate + NAD(+) | intracellular | 1.1.1.26, 1.1.1.29, 1.1.1.79, 1.1.1.81 | APA01_00840 or APA01_05700 or MetaCyc_GI0T_84_MONOMER or MetaCyc_GI0T_570_MONOMER | -
D-Glycerate:NADP+ 2-oxidoreductase | H(+) + 3-hydroxypyruvate + NADPH <=> D-glycerate + NADP(+) | intracellular | 1.1.1.79, 1.1.1.81, 1.1.1.92 | APA01_00840 or APA01_05700 | -
Glyoxylate:NADP+ oxidoreductase (CoA-oxalylating) | H(+) + NADPH + oxalyl-CoA(5-) <=> CoA + NADP(+) + glyoxylate | intracellular | 1.2.1.17 | - | -
glycolaldehyde:NAD+ oxidoreductase | H2O + glycolaldehyde + NAD(+) <=> 2 H(+) + NADH(2-) + glycolate | intracellular | 1.2.1.21 | APA01_04640 | -
2-Phosphoglycolate phosphohydrolase | H2O + 2-phosphonatoglycolate(3-) <=> glycolate + phosphate | intracellular | 3.1.3.18 | APA01_16140 or MetaCyc_GI0T_1616_MONOMER | -
(S)-malate:NAD+ oxidoreductase | H(+) + NADH(2-) + oxaloacetate <=> NAD(+) + (S)-malate | intracellular | 1.1.1.299, 1.1.1.37, 1.1.1.38 | - | -
D-Ribulose 1,5-bisphosphate oxygenase | 2 H(+) + 3-phospho-D-glycerate + 2-phosphonatoglycolate(3-) <=> D-ribulose 1,5-bisphosphate(4-) + dioxygen | intracellular | 4.1.1.-, 4.1.1.39 | APA01_17850 | -
hydrogen-peroxide:hydrogen-peroxide oxidoreductase | 2 H2O + dioxygen <=> 2 hydrogen peroxide | intracellular | 1.11.1.21, 1.11.1.6 | APA01_13180 or MetaCyc_GI0T_1320_MONOMER | -

Genes: APA01_25120, MetaCyc_GI0T_2517_MONOMER, APA01_10670, MetaCyc_GI0T_360_MONOMER, MetaCyc_GI0T_1069_MONOMER, APA01_06310, MetaCyc_GI0T_631_MONOMER, APA01_19360, APA01_24240, MetaCyc_GI0T_370_MONOMER, MetaCyc_GI0T_1938_MONOMER, APA01_00840, APA01_05700, MetaCyc_GI0T_84_MONOMER, MetaCyc_GI0T_570_MONOMER, APA01_01550, MetaCyc_GI0T_155_MONOMER, APA01_05510, MetaCyc_GI0T_551_MONOMER, APA01_15720, APA01_14840, APA01_14850, APA01_14860, MetaCyc_GI0T_1486_MONOMER, MetaCyc_GI0T_1487_MONOMER, MetaCyc_GI0T_1488_MONOMER, APA01_04640, APA01_16140, MetaCyc_GI0T_1616_MONOMER, APA01_24230, MetaCyc_GI0T_2426_MONOMER, APA01_13180, MetaCyc_GI0T_1320_MONOMER, APA01_17850, MetaCyc_GI0T_335_MONOMER, MetaCyc_GI0T_868_MONOMER

Subsystem: Glyoxylate and dicarboxylate metabolism